Xenobiotics metabolism in Clostridium bolteae 90A5
Subsystem of AGORA2 Clostridium bolteae 90A5, a genome-scale metabolic model of Clostridium bolteae 90A5, version 2.01. It holds 52 reactions and 56 genes.

1. alcophosphamide:NAD+ oxidoreductase
   Aldophosphamide + proton + Nicotinamide adenine dinucleotide - reduced <=> Alcophosphamide + Nicotinamide adenine dinucleotide  (cytosol)
   Genes: WP_002567776.1 or WP_002569712.1 or HMPREF1095_RS27490 or WP_002566936.1 or WP_002565974.1 or WP_002569469.1 or WP_002568814.1 or WP_002565815.1 or HMPREF1095_RS21865

2. Blasticidin-S aminohydrolase
   Blasticidin S + Water + proton <=> Deaminohydroxyblasticidin S + Ammonium  (cytosol)
   Genes: WP_002568003.1

3. 2-carboxybenzaldehyde dehydrogenase
   Water + Nicotinamide adenine dinucleotide + o-Formylbenzoic acid <=> 2 proton + Nicotinamide adenine dinucleotide - reduced + Phthalate  (cytosol)
   Genes: HMPREF1095_RS09310 or WP_002564361.1

4. 2-Hydroxy-6-oxo-6-(2-carboxyphenyl)-hexa-2,4-dienoate hydrolase
   2-Hydroxy-6-oxo-6-(2-carboxyphenyl)-hexa-2,4-dienoate + Water <=> proton + 2-Oxopent-4-enoate + Phthalate  (cytosol)
   Genes: HMPREF1095_RS11950

5. 2-Hydroxy-6-oxo-(2-aminophenyl)-hexa-2,4-dienoate benzoylhydrolase
   2-Hydroxy-6-oxo-(2-aminophenyl)-hexa-2,4-dienoate + Water <=> anthranilate + proton + 2-Oxopent-4-enoate  (cytosol)
   Genes: HMPREF1095_RS11950

6. 2-Hydroxy-6-oxo-octa-2,4-dienoate acylhydrolase
   2-Hydroxy-6-oxo-octa-2,4-dienoate + Water <=> proton + 2-Oxopent-4-enoate + Propionate  (cytosol)
   Genes: HMPREF1095_RS11950

7. 2-chloro-2,5-dihydro-5-oxofuran-2-acetate lyase
   proton + 2,3,5-Trichloro-cis,cis-muconate <=> Hydrochloric Acid + 2,5-Dichloro-carboxymethylenebut-2-en-4-olide  (cytosol)
   Genes: WP_002564363.1

8. 3-Chloro-cis,cis-muconate cycloisomerisation
   3-Chloro-cis,cis-muconate + proton <=> Hydrochloric Acid + 4-Carboxymethylenebut-2-en-4-olide  (cytosol)
   Genes: WP_002564363.1

9. 2,5-Dichloro-cis,cis-muconate synthase
   Hydrochloric Acid + trans-2-Chlorodienelactone <=> 2,5-Dichloro-cis,cis-muconate + proton  (cytosol)
   Genes: WP_002564363.1

10. Dichloromethane chloride-lyase (chloride-hydrolysing)
   Dichloromethane + Water <=> 2 Hydrochloric Acid + formaldehyde  (cytosol)
   Genes: HMPREF1095_RS09230 or WP_002567302.1 or WP_002564375.1 or WP_038281975.1

11. formaldehyde:NAD+ oxidoreductase (mycothiol-formylating)
   formaldehyde + Mycothiol + Nicotinamide adenine dinucleotide <=> proton + Nicotinamide adenine dinucleotide - reduced + S-Formylmycothiol  (cytosol)
   Genes: WP_002564361.1 or HMPREF1095_RS09310

12. Cyclohexylamine:oxygen oxidoreductase (deaminating)
   Cyclohexylamine + Water + O2 => Cyclohexanone + Hydrogen peroxide + Ammonium  (cytosol)
   Genes: HMPREF1095_RS10360 or WP_002567592.1

13. (1-Hydroxycyclohexan-1-yl)acetyl-CoA cyclohexanone-lyase
   (1-Hydroxycyclohexan-1-yl)acetyl-CoA <=> Acetyl-CoA + Cyclohexanone + proton  (cytosol)
   Genes: HMPREF1095_RS11620

14. Cyanohydrin benzaldehyde-lyase
   Cyanohydrin <=> hydrogen cyanide + Ketone  (cytosol)
   Genes: WP_002565560.1

15. cyclic-imide amidohydrolase (decyclicizing)
   Water + 2,5-Pyrroledione <=> proton + Maleamate  (cytosol)
   Genes: WP_002569601.1 or WP_002564883.1 or WP_002565094.1 or HMPREF1095_RS06355 or HMPREF1095_RS05300 or HMPREF1095_RS04370

16. cis-3-Chloro-2-propene-1-ol:NAD+ oxidoreductase
   cis-3-Chloro-2-propene-1-ol + Nicotinamide adenine dinucleotide <=> cis-3-Chloroallyl aldehyde + proton + Nicotinamide adenine dinucleotide - reduced  (cytosol)
   Genes: HMPREF1095_RS21865 or WP_002565815.1 or WP_002568814.1 or WP_002569469.1 or WP_002565974.1 or WP_002566936.1 or HMPREF1095_RS27490 or WP_002569712.1 or WP_002567776.1

17. Cyromazine hydrolase
   Cyclopropylmelamine + Water + proton <=> N-Cyclopropylammeline + Ammonium  (cytosol)
   Genes: HMPREF1095_RS24805 or WP_002566702.1

18. N-Cyclopropylammeline Hydrolase
   N-Cyclopropylammeline + Water + proton <=> N-Cyclopropylammelide + Ammonium  (cytosol)
   Genes: HMPREF1095_RS24805 or WP_002566702.1

19. N-Cyclopropylammelide Hydrolase
   N-Cyclopropylammelide + Water + proton <=> Cyanuric acid + Cyclopropylamine  (cytosol)
   Genes: WP_002566702.1 or HMPREF1095_RS24805

20. 5-deoxy-5-fluorocytidine aminohydrolase
   5-Deoxy-5-fluorocytidine + Water + proton <=> 5-Deoxy-5-fluorouridine + Ammonium  (cytosol)
   Genes: WP_002568855.1 or HMPREF1095_RS01240 or HMPREF1095_RS02755

21. 5-fluoromuconolactone lyase (decyclizing)
   2-Fluoro-cis,cis-muconate + proton <=> 5-Fluoromuconolactone  (cytosol)
   Genes: WP_002564363.1

22. ATP:5-fluorouridine 5-phosphotransferase
   5-Fluorouridine + ATP <=> 5-Fluorouridine monophosphate + ADP  (cytosol)
   Genes: HMPREF1095_RS27010

23. 5-fluorouridine monophosphate:diphosphate phospho-alpha-D-ribosyl-transferase
   5-Fluorouracil + proton + 5-Phospho-alpha-D-ribose 1-diphosphate <=> 5-Fluorouridine monophosphate + Diphosphate  (cytosol)
   Genes: WP_002567293.1 or WP_038281998.1 or HMPREF1095_RS11880 or WP_002565195.1 or HMPREF1095_RS11430 or WP_002565194.1

24. ATP:guanidinoethyyl-methyl-phosphate phosphotransferase
   ATP + Guanidinoethyl methyl phosphate <=> ADP + proton + N-Phosphoguanidinoethyl methyl phosphate  (cytosol)
   Genes: HMPREF1095_RS19750

25. 2-hydroxybiphenyl-2-sulfinate sulfohydrolase
   Water + 2-(2-Hydroxyphenyl)benzenesulfinate <=> 2-Hydroxybiphenyl + proton + Sulfite  (cytosol)
   Genes: HMPREF1095_RS22575

26. 4-Hydroxybenzoylformate carboxy-lyase
   4-Hydroxybenzoylformate + proton <=> 4-Hydroxybenzaldehyde (iJN746) + Carbon dioxide  (cytosol)
   Genes: HMPREF1095_RS06540

27. Trichloroethanol:NAD+ Oxidoreductase, EC 1.1.1.1
   Chloral Hydrate + proton + Nicotinamide adenine dinucleotide - reduced => Trichloroethanol + Water + Nicotinamide adenine dinucleotide  (cytosol)
   Genes: WP_002569712.1 or WP_002567776.1 or WP_002566936.1 or HMPREF1095_RS27490 or WP_002569469.1 or WP_002565974.1 or HMPREF1095_RS21865 or WP_002565815.1 or WP_002568814.1

28. 4-Hydroxymethylsalicylaldehyde: NAD+ Oxidoreductase
   2-Hydroxy-4-hydroxymethyl-benzaldehyde + Water + Nicotinamide adenine dinucleotide <=> 4-Hydroxymethylsalicylate + 2 proton + Nicotinamide adenine dinucleotide - reduced  (cytosol)
   Genes: HMPREF1095_RS09310 or WP_002564361.1

29. 1-Hydroxy-2-naphthaldehyde: NAD+ Oxidoreductase
   1-Hydroxy-2-naphthaldehyde + Water + Nicotinamide adenine dinucleotide <=> 1-Hydroxy-2-naphthoate + 2 proton + Nicotinamide adenine dinucleotide - reduced  (cytosol)
   Genes: HMPREF1095_RS09310 or WP_002564361.1

30. 4-hydroxy-5-phenyltetrahydro-1,3-oxazin-2-one:NAD+ oxidoreductase
   4-Hydroxy-5-phenyltetrahydro-1,3-oxazin-2-one + Nicotinamide adenine dinucleotide <=> 5-Phenyl-1,3-oxazinane-2,4-dione + proton + Nicotinamide adenine dinucleotide - reduced  (cytosol)
   Genes: WP_002566936.1 or HMPREF1095_RS27490 or WP_002567776.1 or WP_002569712.1 or HMPREF1095_RS21865 or WP_002565815.1 or WP_002568814.1 or WP_002565974.1 or WP_002569469.1

31. 4-Isopropenyl-2-oxy-cyclohexanecarboxyl-CoA Hydrolase
   4-Isopropenyl-2-ketocyclohexane-1-carboxyl-CoA + Water <=> 3-Isopropenylpimelyl-CoA + proton  (cytosol)
   Genes: HMPREF1095_RS11950

32. ATP:5-methyldeoxycytidine-5-phosphate phosphotransferase
   ATP + Deoxy-5-methylcytidylate <=> 5-Methyldeoxycytidine diphosphate + ADP  (cytosol)
   Genes: WP_002564426.1

33. 3-Methylsalicylaldehyde: NAD+ Oxidoreductase
   Water + 2-Hydroxy-3-methylbenzaldehyde + Nicotinamide adenine dinucleotide <=> 3-Methylsalicylate + 2 proton + Nicotinamide adenine dinucleotide - reduced  (cytosol)
   Genes: HMPREF1095_RS09310 or WP_002564361.1

34. 6-mercaptopurin:oxygen oxidoreductase
   Thiopurine + 2 Water + 2 O2 => 6-Thiourate + 2 Hydrogen peroxide  (cytosol)
   Genes: WP_002569873.1 or WP_002567688.1

35. 1-Naphthaldehyde: NAD+ Oxidoreductase
   1-Naphthaldehyde + Water + Nicotinamide adenine dinucleotide <=> alpha-Naphthoic acid + 2 proton + Nicotinamide adenine dinucleotide - reduced  (cytosol)
   Genes: WP_002564361.1 or HMPREF1095_RS09310

36. 2-Naphthaldehyde: NAD+ Oxidoreductase
   2-Naphthaldehyde + Water + Nicotinamide adenine dinucleotide <=> beta-Naphthoic acid + 2 proton + Nicotinamide adenine dinucleotide - reduced  (cytosol)
   Genes: HMPREF1095_RS09310 or WP_002564361.1

37. 6-oxocyclohex-1-ene-1-carbonyl-CoA hydrolase (decyclizing)
   6-Ketoxycyclohex-1-ene-1-carboxyl-CoA + 2 Water <=> 3-Hydroxypimelyl-CoA + proton  (cytosol)
   Genes: HMPREF1095_RS11950

38. 6-Oxo-2-hydroxy-7-(4-chlorophenyl)-3,8,8-trichloroocta-2E,4E,7E-trienoate hydrolase
   6-Oxo-2-hydroxy-7-(4-chlorophenyl)-3,8,8-trichloroocta-2E,4E,7E- trienoate + Water <=> 2-(4-Chlorophenyl)-3,3-dichloropropenoate + proton + 2-Hydroxy-3-chloropenta-2,4-dienoate  (cytosol)
   Genes: HMPREF1095_RS11950

39. Penicillin amidohydrolase
   Water + Penicillin G <=> 6-Aminopenicillanic acid + proton + phenylacetate  (cytosol)
   Genes: WP_007037761.1

40. Penicillin amidohydrolase
   Water + Penicillin <=> 6-Aminopenicillanic acid + R total + proton  (cytosol)
   Genes: WP_007037761.1

41. Pentanamide amidohydrolase
   Water + Pentanamide <=> Valeric Acid + Ammonium  (cytosol)
   Genes: WP_002566918.1

42. 2,3,4,4,6-pentahydroxychalcone:oxygen oxidoreductase
   Eriodictyol chalcone + O2 <=> Bracteatin + Water  (cytosol)
   Genes: WP_038282462.1 or WP_038281429.1 or WP_002565595.1 or WP_002567194.1

43. 2,3,4,4,6-pentahydroxychalcone:oxygen oxidoreductase
   2 Eriodictyol chalcone + O2 <=> 2 Aureusidin + 2 Water  (cytosol)
   Genes: WP_002565595.1 or WP_002567194.1 or WP_038282462.1 or WP_038281429.1

44. 2,4,4,6-tetrahydroxychalcone:oxygen oxidoreductase
   Isosalipurpol + O2 <=> Aureusidin + Water  (cytosol)
   Genes: WP_002565595.1 or WP_002567194.1 or WP_038282462.1 or WP_038281429.1

45. 2-phenyl-1,3-propanediol monocarbamate:NAD+ oxidoreductase
   2-Phenyl-1,3-propanediol monocarbamate + Nicotinamide adenine dinucleotide <=> 3-Carbamoyl-2-phenylpropionaldehyde + proton + Nicotinamide adenine dinucleotide - reduced  (cytosol)
   Genes: WP_002569712.1 or WP_002567776.1 or WP_002566936.1 or HMPREF1095_RS27490 or WP_002569469.1 or WP_002565974.1 or HMPREF1095_RS21865 or WP_002568814.1 or WP_002565815.1

46. 2,3,4,4,6-peptahydroxychalcone 4-O-glucoside:oxygen oxidoreductase
   O2 + 2 2,3,4,4,6-Peptahydroxychalcone 4-O-glucoside <=> 2 Aureusidin 6-O-glucoside + 2 Water  (cytosol)
   Genes: WP_002565595.1 or WP_002567194.1 or WP_038282462.1 or WP_038281429.1

47. 2,4,4,6-tetrahydroxychalcone 4-O-glucoside:oxygen oxidoreductase
   O2 + 2,4,4,6-Tetrahydroxychalcone 4-O-glucoside <=> Aureusidin 6-O-glucoside + Water  (cytosol)
   Genes: WP_038281429.1 or WP_038282462.1 or WP_002567194.1 or WP_002565595.1

48. 2,3,4,4,6-peptahydroxychalcone 4-O-glucoside:oxygen oxidoreductase
   O2 + 2,3,4,4,6-Peptahydroxychalcone 4-O-glucoside <=> Bracteatin 6-O-glucoside + Water  (cytosol)
   Genes: WP_038282462.1 or WP_038281429.1 or WP_002565595.1 or WP_002567194.1

49. Styrene-oxide isomerase
   Styrene oxide <=> phenylacetaldehyde  (cytosol)
   Genes: WP_002567292.1

50. trans-3-Chloro-2-propene-1-ol:NAD+ oxidoreductase
   Nicotinamide adenine dinucleotide + trans-3-Chloro-2-propene-1-ol <=> proton + Nicotinamide adenine dinucleotide - reduced + trans-3-Chloroallyl aldehyde  (cytosol)
   Genes: HMPREF1095_RS21865 or WP_002568814.1 or WP_002565815.1 or WP_002569469.1 or WP_002565974.1 or WP_002566936.1 or HMPREF1095_RS27490 or WP_002569712.1 or WP_002567776.1

51. 6-thioinosine 5-monophosphate:NAD+ oxidoreductase
   6-Thioinosine 5-monophosphate + Water + Nicotinamide adenine dinucleotide <=> 6-Thioxanthine 5-monophosphate + proton + Nicotinamide adenine dinucleotide - reduced  (cytosol)
   Genes: WP_002569933.1

52. ATP:viomycin O-phosphotransferase
   ATP + Viomycin <=> ADP + proton + O-Phosphoviomycin  (cytosol)
   Genes: WP_002569855.1 or WP_002565297.1